One subsystem of Onthocola_B_stercoravium_corn_gapFilled_adapted (ParkinsonLab/Chicken_microbiome), a genome-scale metabolic model of an organism or community that the file does not name: 5 reactions and 1 gene.

1. alpha-D-Glucose 1-phosphate 1,6-phosphomutase, EC 5.4.2.2, 2.7.5.1
   Glucose-1-phosphate <=> D-glucose-6-phosphate  (cytosol)
   Genes: k141_252_22417_21092

2. D-Ribose 1,5-phosphomutase, EC 5.4.2.2, 2.7.5.1
   Ribose 1-phosphate <=> ribose-5-phosphate  (cytosol)
   Genes: k141_252_22417_21092

3. alpha-D-Hexose 1-phosphate 1,6-phosphomutase, EC 5.4.2.2, 2.7.5.1
   alpha-D-Hexose 1-phosphate <=> alpha-D-Hexose 6-phosphate  (cytosol)
   Genes: k141_252_22417_21092

4. alpha-D-glucose 1,6-phosphomutase, EC 5.4.2.2, 2.7.5.1
   Glucose-1-phosphate <=> beta-D-Glucose 6-phosphate  (cytosol)
   Genes: k141_252_22417_21092

5. D-Ribose 1,5-phosphomutase, EC 5.4.2.2, 2.7.5.1
   Ribose 1-phosphate <=> alpha-D-Ribose 5-phosphate  (cytosol)
   Genes: k141_252_22417_21092

Subsystem: CDP-6-deoxy-D-gulose biosynthesis